One subsystem of iECO103_1326 (pascalaldo/bigg_models_data), a genome-scale metabolic model of an organism or community that the file does not name: 17 reactions and 17 genes.
The model file names no subsystems; reactions are grouped by the subsystem or pathway that their identifiers have in BiGG, VMH, KEGG or MetaCyc, so a group may be only a fragment of its pathway.

1. aspartate kinase, EC 2.7.2.4
   L-Aspartate + ATP ⇌ 4-Phospho-L-aspartate + ADP  (cytosol)
   Genes: ECO103_0002 or ECO103_4697 or ECO103_4772

2. aspartate-semialdehyde dehydrogenase, EC 1.2.1.11
   L-Aspartate 4-semialdehyde + Nicotinamide adenine dinucleotide phosphate + Phosphate ⇌ 4-Phospho-L-aspartate + H+ + Nicotinamide adenine dinucleotide phosphate - reduced  (cytosol)
   Genes: ECO103_4154

3. L-allo-threonine dehydrogenase, EC 1.1.1.381
   L-Allo-threonine + Nicotinamide adenine dinucleotide phosphate ⇌ L-2-Amino-3-oxobutanoate + H+ + Nicotinamide adenine dinucleotide phosphate - reduced  (cytosol)
   Genes: ECO103_1677

4. L-2-amino-3-oxobutanoate decarboxylation (spontaneous), EC 1.1.1.381
   L-2-Amino-3-oxobutanoate + H+ → Aminoacetone + CO2  (cytosol)
   Genes: none (spontaneous)

5. aminopropanol dehydrogenase reversible, EC 1.1.1.75, 2.3.1.37
   Aminoacetone + H+ + Nicotinamide adenine dinucleotide - reduced ⇌ 1-Aminopropan-2-ol + Nicotinamide adenine dinucleotide  (cytosol)
   Genes: ECO103_4702

6. homoserine dehydrogenase (NADPH), EC 1.1.1.3
   L-Homoserine + Nicotinamide adenine dinucleotide phosphate ⇌ L-Aspartate 4-semialdehyde + H+ + Nicotinamide adenine dinucleotide phosphate - reduced  (cytosol)
   Genes: ECO103_4697 or ECO103_0002

7. dihydrodipicolinate synthase
   L-Aspartate 4-semialdehyde + Pyruvate → 2,3-Dihydrodipicolinate + 2 H2O + H+  (cytosol)
   Genes: ECO103_2990

8. dihydrodipicolinate reductase (NADPH), EC 1.3.1.26
   2,3-Dihydrodipicolinate + H+ + Nicotinamide adenine dinucleotide phosphate - reduced → Nicotinamide adenine dinucleotide phosphate + 2,3,4,5-Tetrahydrodipicolinate  (cytosol)
   Genes: ECO103_0032

9. tetrahydrodipicolinate succinylase, EC 2.3.1.117
   H2O + Succinyl-CoA + 2,3,4,5-Tetrahydrodipicolinate → Coenzyme A + N-Succinyl-2-L-amino-6-oxoheptanedioate  (cytosol)
   Genes: ECO103_0164

10. succinyldiaminopimelate transaminase, EC 2.6.1.17
   2-Oxoglutarate + N-Succinyl-LL-2,6-diaminoheptanedioate ⇌ L-Glutamate + N-Succinyl-2-L-amino-6-oxoheptanedioate  (cytosol)
   Genes: ECO103_4078

11. homoserine kinase, EC 2.7.1.39
   ATP + L-Homoserine → ADP + H+ + O-Phospho-L-homoserine  (cytosol)
   Genes: ECO103_0003

12. threonine synthase, EC 4.2.3.1
   H2O + O-Phospho-L-homoserine → Phosphate + L-Threonine  (cytosol)
   Genes: ECO103_0004

13. phospho-L-threonine phosphatase (periplasmic), EC 3.1.3
   H2O + L-Threonine O-3-phosphate → Phosphate + L-Threonine  (periplasm)
   Genes: ECO103_4805

14. succinyl-diaminopimelate desuccinylase, EC 3.5.1.18
   H2O + N-Succinyl-LL-2,6-diaminoheptanedioate → LL-2,6-Diaminoheptanedioate + Succinate  (cytosol)
   Genes: ECO103_2981

15. diaminopimelate epimerase, EC 5.1.1.7
   LL-2,6-Diaminoheptanedioate ⇌ meso-2,6-Diaminoheptanedioate  (cytosol)
   Genes: ECO103_4355

16. diaminopimelate decarboxylase, EC 4.1.1.20
   meso-2,6-Diaminoheptanedioate + H+ → CO2 + L-Lysine  (cytosol)
   Genes: ECO103_3398

17. lysine decarboxylase, EC 4.1.1.18
   H+ + L-Lysine → 1,5-Diaminopentane + CO2  (cytosol)
   Genes: ECO103_0184

Subsystem: Threonine and Lysine Metabolism